Reactions with no subsystem in Pseudopedobacter saltans DSM 12145 (part 1 of 2)
Subsystem of KBase model GCF_000190735.1, a genome-scale metabolic model of Pseudopedobacter saltans DSM 12145. It holds 208 reactions and 196 genes.

reaction | equation | compartment | EC | gene rule | PMID
rxn05250_c0: FACOAL160(ISO) | ATP + CoA + fa6 → PPi + AMP + fa6coa | cytosol | 6.2.1.3 | PEDSA_RS05015 and PEDSA_RS12860 | -
rxn10219_c0: isohexadecanoyl-1-acylglycerol-3-phosphate O-acyltransferase | fa6coa + 1-isohexadecanoyl-sn-glycerol 3-phosphate → CoA + H+ + 1,2-diisohexadecanoyl-sn-glycerol 3-phosphate | cytosol | 2.3.1.51 | PEDSA_RS03135 and PEDSA_RS14605 | -
rxn10225_c0: isohexadecanoyl-phosphatidate cytidylyltransferase | CTP + 1,2-diisohexadecanoyl-sn-glycerol 3-phosphate ⇌ PPi + H+ + CDP-1,2-diisohexadecanoylglycerol | cytosol | 2.7.7.41 | PEDSA_RS14790 | -
rxn10231_c0: isohexadecanoyl-CDPdiacylglycerol-serine O-phosphatidyltransferase | L-Serine + CDP-1,2-diisohexadecanoylglycerol → CMP + 2 H+ + Diisohexadecanoylphosphatidylserine | cytosol | 2.7.8.8 | PEDSA_RS10500 | -
rxn10237_c0: isohexadecanoyl-phosphatidylserine decarboxylase | 2 H+ + Diisohexadecanoylphosphatidylserine ⇌ CO2 + Diisohexadecanoylphosphatidylethanolamine | cytosol | 4.1.1.65 | PEDSA_RS14795 and PEDSA_RS14270 | -
rxn10210_c0: isohexadecanoyl-glycerol-3-phosphate O-acyltransferase | Glycerol-3-phosphate + fa6coa → CoA + 1-isohexadecanoyl-sn-glycerol 3-phosphate | cytosol | 2.3.1.15 | PEDSA_RS10160 and PEDSA_RS16605 | -
rxn05456_c0: 14-methyl-pentadecanoyl-ACP:[acyl-carrier-protein] transferase | CoA + 2 H+ + 14-methyl-pentadecanoyl-ACP ⇌ fa6coa + ACP | cytosol | 2.3.1.0 | PEDSA_RS14505 | -
rxn05457_c0: [Acyl-carrier-protein] acetyltransferase | CoA + Myristoyl-ACP ⇌ Myristoyl-CoA + ACP | cytosol | - | PEDSA_RS14505 | -
rxn10203_c0: myristoyl-glycerol-3-phosphate O-acyltransferase | Glycerol-3-phosphate + Myristoyl-CoA → CoA + 1-tetradecanoyl-sn-glycerol 3-phosphate | cytosol | 2.3.1.15 | PEDSA_RS10160 and PEDSA_RS16605 | -
rxn10212_c0: myristoyl-1-acylglycerol-3-phosphate O-acyltransferase | H+ + Myristoyl-CoA + 1-tetradecanoyl-sn-glycerol 3-phosphate → CoA + 1,2-ditetradecanoyl-sn-glycerol 3-phosphate | cytosol | 2.3.1.51 | PEDSA_RS03135 and PEDSA_RS14605 | -
rxn05459_c0: stearyl-ACP:[acyl-carrier-protein] transferase | CoA + H+ + Octodecanoyl-ACP ⇌ strcoa + ACP | cytosol | 2.3.1.3 | PEDSA_RS14505 | -
rxn10213_c0: stearoyl-1-acylglycerol-3-phosphate O-acyltransferase | H+ + strcoa + 1-octadecanoyl-sn-glycerol 3-phosphate → CoA + 1,2-dioctadecanoyl-sn-glycerol 3-phosphate | cytosol | 2.3.1.51 | PEDSA_RS03135 and PEDSA_RS14605 | -
rxn05453_c0: 13-methyl-tetra-decanoyl-ACP:[acyl-carrier-protein] transferase | CoA + 2 H+ + 13-methyl-tetra-decanoyl-ACP ⇌ fa3coa + ACP | cytosol | 2.3.1.0 | PEDSA_RS14505 | -
rxn10208_c0: isopentadecanoyl-glycerol-3-phosphate O-acyltransferase | Glycerol-3-phosphate + fa3coa → CoA + 1-isopentadecanoyl-sn-glycerol 3-phosphate | cytosol | 2.3.1.15 | PEDSA_RS10160 and PEDSA_RS16605 | -
rxn10217_c0: isopentadecanoyl-1-acylglycerol-3-phosphate O-acyltransferase | fa3coa + 1-isopentadecanoyl-sn-glycerol 3-phosphate → CoA + H+ + 1,2-diisopentadecanoyl-sn-glycerol 3-phosphate | cytosol | 2.3.1.51 | PEDSA_RS03135 and PEDSA_RS14605 | -
rxn10223_c0: isopentadecanoyl-phosphatidate cytidylyltransferase | CTP + 1,2-diisopentadecanoyl-sn-glycerol 3-phosphate ⇌ PPi + H+ + CDP-1,2-diisopentadecanoylglycerol | cytosol | 2.7.7.41 | PEDSA_RS14790 | -
rxn10229_c0: isopentadecanoyl-CDPdiacylglycerol-serine O-phosphatidyltransferase | L-Serine + CDP-1,2-diisopentadecanoylglycerol → CMP + 2 H+ + Diisopentadecanoylphosphatidylserine | cytosol | 2.7.8.8 | PEDSA_RS10500 | -
rxn10235_c0: isopentadecanoyl-phosphatidylserine decarboxylase | 2 H+ + Diisopentadecanoylphosphatidylserine ⇌ CO2 + Diisopentadecanoylphosphatidylethanolamine | cytosol | 4.1.1.65 | PEDSA_RS14795 and PEDSA_RS14270 | -
rxn05358_c0: 2-methylbutanoyl-CoA:[acyl-carrier-protein] transferase | 2-Methylbutyryl-CoA + ACP ⇌ CoA + H+ + 2-methylbutyryl-ACP | cytosol | 2.3.1.0 | PEDSA_RS14505 | -
rxn05359_c0: 4-methyl-3-oxo-hexanoyl-ACP:malonyl-[acyl-carrier-protein] C-acyltransferase (decarboxylating) | Malonyl-acyl-carrierprotein- + 2-methylbutyryl-ACP → CO2 + ACP + 4-methyl-3-oxo-hexanoyl-ACP | cytosol | 2.3.1.0 | PEDSA_RS15120 and PEDSA_RS16610 and PEDSA_RS03340 and PEDSA_RS13870 and PEDSA_RS17620 | -
rxn05408_c0: 2-methylpropionyl-CoA:[acyl-carrier-protein] transferase | Isobutyryl-CoA + ACP ⇌ CoA + H+ + isobutyryl-ACP | cytosol | 2.3.1.0 | PEDSA_RS14505 | -
rxn05409_c0: 2-methylpropionyl-ACP:malonyl-[acyl-carrier-protein] C-acyltransferase (decarboxylating) | Malonyl-acyl-carrierprotein- + isobutyryl-ACP → CO2 + ACP + 4-methyl-3-oxo-pentanoyl-ACP | cytosol | 2.3.1.0 | PEDSA_RS15120 and PEDSA_RS16610 and PEDSA_RS03340 and PEDSA_RS13870 and PEDSA_RS17620 | -
rxn05452_c0: 14-methyl-hexa-decanoyl-ACP:[acyl-carrier-protein] transferase | CoA + 2 H+ + 14-methyl-hexa-decanoyl-ACP ⇌ fa12coa + ACP | cytosol | 2.3.1.0 | PEDSA_RS14505 | -
rxn10215_c0: anteisoheptadecanoyl-1-acylglycerol-3-phosphate O-acyltransferase | fa12coa + 1-anteisoheptadecanoyl-sn-glycerol 3-phosphate → CoA + H+ + 1,2-dianteisoheptadecanoyl-sn-glycerol 3-phosphate | cytosol | 2.3.1.51 | PEDSA_RS03135 and PEDSA_RS14605 | -
rxn10221_c0: anteisoheptadecanoyl-phosphatidate cytidylyltransferase | CTP + 1,2-dianteisoheptadecanoyl-sn-glycerol 3-phosphate ⇌ PPi + H+ + CDP-1,2-dianteisoheptadecanoylglycerol | cytosol | 2.7.7.41 | PEDSA_RS14790 | -
rxn10227_c0: anteisoheptadecanoyl-CDPdiacylglycerol-serine O-phosphatidyltransferase | L-Serine + CDP-1,2-dianteisoheptadecanoylglycerol → CMP + 2 H+ + Dianteisoheptadecanoylphosphatidylserine | cytosol | 2.7.8.8 | PEDSA_RS10500 | -
rxn10233_c0: anteisoheptadecanoyl-phosphatidylserine decarboxylase | 2 H+ + Dianteisoheptadecanoylphosphatidylserine ⇌ CO2 + Dianteisoheptadecanoylphosphatidylethanolamine | cytosol | 4.1.1.65 | PEDSA_RS14795 and PEDSA_RS14270 | -
bio1_biomass: GramNegativeBiomass auto biomass | 35.5403 H2O + 40.1102 ATP + 0.00309647 NAD + 0.00309647 NADP + 0.00309647 CoA + 0.00309647 FAD + 0.00309647 Pyridoxal phosphate + 0.00309647 S-Adenosyl-L-methionine + 0.219088 L-Glutamate + 0.00309647 Heme + 0.00309647 Mn2+ + 0.50987 Glycine + 0.00309647 Zn2+ + 0.427934 L-Alanine + 0.135407 GTP + 0.285438 L-Lysine + 0.200831 L-Aspartate + 0.00309647 GSH + 0.00309647 Sulfate + 0.246697 L-Arginine + 0.0841036 CTP + 0.219088 L-Glutamine + 0.179456 L-Serine + 0.00309647 TPP + 0.00309647 Cu2+ + 0.127801 L-Methionine + 0.0908319 UTP + 0.00309647 Ca2+ + 0.0472019 L-Tryptophan + 0.154519 L-Phenylalanine + 0.120677 L-Tyrosine + 0.0761465 L-Cysteine + 0.00309647 Tetrahydrofolate + 0.00309647 Cl- + 0.375389 L-Leucine + 0.020317 dATP + 0.00309647 Putrescine + 0.0792636 L-Histidine + 0.184355 L-Proline + 0.200831 L-Asparagine + 0.00309647 Co2+ + 0.352233 L-Valine + 0.211073 L-Threonine + 0.00309647 Calomide + 0.00309647 10-Formyltetrahydrofolate + 0.00309647 K+ + 0.00309647 Riboflavin + 0.0117288 dGTP + 0.00309647 Mg + 0.00309647 Spermidine + 0.241799 L-Isoleucine + 0.00309647 5-Methyltetrahydrofolate + 0.0117288 dCTP + 0.020317 TTP + 0.00309647 Siroheme + 0.0250106 Bactoprenyl diphosphate + 0.00309647 Fe2+ + 0.00309647 fe3 + 0.00309647 ACP + 0.00309647 2-Demethylmenaquinone 8 + 0.0250106 core oligosaccharide lipid A + 0.00309647 Menaquinone 8 + 0.010648 phosphatidylethanolamine dioctadecanoyl + 0.010648 Phosphatidylglycerol dioctadecanoyl + 0.00309647 Ubiquinone-8 + 0.0250106 Peptidoglycan polymer (n subunits) + 0.010648 Diisoheptadecanoylphosphatidylethanolamine + 0.010648 Dianteisoheptadecanoylphosphatidylethanolamine + 0.010648 Diisoheptadecanoylphosphatidylglycerol + 0.010648 Dianteisoheptadecanoylphosphatidylglycerol + 0.010648 Stearoylcardiolipin (B. subtilis) + 0.010648 Isoheptadecanoylcardiolipin (B. subtilis) + 0.010648 Anteisoheptadecanoylcardiolipin (B. subtilis) + Protein biosynthesis + DNA replication + RNA transcription → 40 ADP + 39.9969 Phosphate + 0.48461 PPi + 40 H+ + 0.00309647 Dimethylbenzimidazole + 0.00309647 Cobinamide + Biomass + 0.00309647 apo-ACP + 0.0250106 Peptidoglycan polymer (n-1 subunits) | cytosol | - | - | -
rxn10199_c0: Peptidoglycan subunit synthesis | Undecaprenyl-diphospho-N-acetylmuramoyl--N-acetylglucosamine-L-ala-D-glu-meso-2-6-diaminopimeloyl-D-ala-D-ala + Peptidoglycan polymer (n-1 subunits) ⇌ Bactoprenyl diphosphate + Peptidoglycan polymer (n subunits) | cytosol | - | PEDSA_RS12645 and PEDSA_RS05995 | -
rxn10260_c0: anteisoheptadecanoyl-CDPdiacylglycerol:sn-glycerol-3-phosphate 3-phosphatidyltransferase | Glycerol-3-phosphate + CDP-1,2-dianteisoheptadecanoylglycerol → CMP + Dianteisoheptadecanoylphosphatidylglycerophosphate | cytosol | 2.7.8.5 | - | -
rxn10266_c0: anteisoheptadecanoyl-Phosphatidylglycerophosphate phosphohydrolase | H2O + Dianteisoheptadecanoylphosphatidylglycerophosphate → Phosphate + H+ + Dianteisoheptadecanoylphosphatidylglycerol | cytosol | 3.1.3.27 | - | -
rxn10338_c0: anteisoheptadecanoyl-cardiolipin synthase | 2 Dianteisoheptadecanoylphosphatidylglycerol ⇌ Glycerol + Anteisoheptadecanoylcardiolipin (B. subtilis) | cytosol | - | PEDSA_RS06655 | -
rxn10336_c0: stearoyl-cardiolipin synthase | 2 Phosphatidylglycerol dioctadecanoyl ⇌ Glycerol + Stearoylcardiolipin (B. subtilis) | cytosol | - | PEDSA_RS06655 | -
rxn10337_c0: isoheptadecanoyl-cardiolipin synthase | 2 Diisoheptadecanoylphosphatidylglycerol ⇌ Glycerol + Isoheptadecanoylcardiolipin (B. subtilis) | cytosol | - | PEDSA_RS06655 | -
rxn10335_c0: myristoyl-cardiolipin synthase | 2 Phosphatidylglycerol ditetradecanoyl ⇌ Glycerol + Myristoylcardiolipin (B. subtilis) | cytosol | - | PEDSA_RS06655 | -
rxn10342_c0: isohexadecanoyl-cardiolipin synthase | 2 Diisohexadecanoylphosphatidylglycerol ⇌ Glycerol + Isohexadecanoylcardiolipin (B. subtilis) | cytosol | - | PEDSA_RS06655 | -
rxn10340_c0: isopentadecanoyl-cardiolipin synthase | 2 Diisopentadecanoylphosphatidylglycerol ⇌ Glycerol + Isopentadecanoylcardiolipin (B. subtilis) | cytosol | - | PEDSA_RS06655 | -
rxn10334_c0: palmitoyl-cardiolipin synthase | 2 Phosphatidylglycerol dihexadecanoyl ⇌ Glycerol + Palmitoylcardiolipin (B. subtilis) | cytosol | - | PEDSA_RS06655 | -
rxn10339_c0: isotetradecanoyl-cardiolipin synthase | 2 Diisotetradecanoylphosphatidylglycerol ⇌ Glycerol + Isotetradecanoylcardiolipin (B. subtilis) | cytosol | - | PEDSA_RS06655 | -
rxn10341_c0: anteisopentadecanoyl-cardiolipin synthase | 2 Dianteisopentadecanoylphosphatidylglycerol ⇌ Glycerol + Anteisopentadecanoylcardiolipin (B. subtilis) | cytosol | - | PEDSA_RS06655 | -
rxn10206_c0: anteisoheptadecanoyl-glycerol-3-phosphate O-acyltransferase | Glycerol-3-phosphate + fa12coa → CoA + 1-anteisoheptadecanoyl-sn-glycerol 3-phosphate | cytosol | 2.3.1.15 | PEDSA_RS10160 and PEDSA_RS16605 | -
rxn05451_c0: 12-methyl-tetra-decanoyl-ACP:[acyl-carrier-protein] transferase | CoA + 2 H+ + 12-methyl-tetra-decanoyl-ACP ⇌ fa4coa + ACP | cytosol | 2.3.1.0 | PEDSA_RS14505 | -
rxn10209_c0: anteisopentadecanoyl-glycerol-3-phosphate O-acyltransferase | Glycerol-3-phosphate + fa4coa → CoA + 1-anteisopentadecanoyl-sn-glycerol 3-phosphate | cytosol | 2.3.1.15 | PEDSA_RS10160 and PEDSA_RS16605 | -
rxn10218_c0: anteisopentadecanoyl-1-acylglycerol-3-phosphate O-acyltransferase | fa4coa + 1-anteisopentadecanoyl-sn-glycerol 3-phosphate → CoA + H+ + 1,2-dianteisopentadecanoyl-sn-glycerol 3-phosphate | cytosol | 2.3.1.51 | PEDSA_RS03135 and PEDSA_RS14605 | -
rxn10224_c0: anteisopentadecanoyl-phosphatidate cytidylyltransferase | CTP + 1,2-dianteisopentadecanoyl-sn-glycerol 3-phosphate ⇌ PPi + H+ + CDP-1,2-dianteisopentadecanoylglycerol | cytosol | 2.7.7.41 | PEDSA_RS14790 | -
rxn10230_c0: anteisopentadecanoyl-CDPdiacylglycerol-serine O-phosphatidyltransferase | L-Serine + CDP-1,2-dianteisopentadecanoylglycerol → CMP + 2 H+ + Dianteisopentadecanoylphosphatidylserine | cytosol | 2.7.8.8 | PEDSA_RS10500 | -
rxn10236_c0: anteisopentadecanoyl-phosphatidylserine decarboxylase | 2 H+ + Dianteisopentadecanoylphosphatidylserine ⇌ CO2 + Dianteisopentadecanoylphosphatidylethanolamine | cytosol | 4.1.1.65 | PEDSA_RS14795 and PEDSA_RS14270 | -
rxn05455_c0: 12-methyl-tridecanoyl-ACP:[acyl-carrier-protein] transferase | CoA + 2 H+ + 12-methyl-tridecanoyl-ACP ⇌ fa1coa + ACP | cytosol | 2.3.1.0 | PEDSA_RS14505 | -
rxn10216_c0: isotetradecanoyl-1-acylglycerol-3-phosphate O-acyltransferase | fa1coa + 1-isotetradecanoyl-sn-glycerol 3-phosphate → CoA + H+ + 1,2-diisotetradecanoyl-sn-glycerol 3-phosphate | cytosol | 2.3.1.51 | PEDSA_RS03135 and PEDSA_RS14605 | -
rxn10222_c0: isotetradecanoyl-phosphatidate cytidylyltransferase | CTP + 1,2-diisotetradecanoyl-sn-glycerol 3-phosphate ⇌ PPi + H+ + CDP-1,2-diisotetradecanoylglycerol | cytosol | 2.7.7.41 | PEDSA_RS14790 | -
rxn10228_c0: isotetradecanoyl-CDPdiacylglycerol-serine O-phosphatidyltransferase | L-Serine + CDP-1,2-diisotetradecanoylglycerol → CMP + 2 H+ + Diisotetradecanoylphosphatidylserine | cytosol | 2.7.8.8 | PEDSA_RS10500 | -
rxn10234_c0: isotetradecanoyl-phosphatidylserine decarboxylase | 2 H+ + Diisotetradecanoylphosphatidylserine ⇌ CO2 + Diisotetradecanoylphosphatidylethanolamine | cytosol | 4.1.1.65 | PEDSA_RS14795 and PEDSA_RS14270 | -
rxn10207_c0: isotetradecanoyl-glycerol-3-phosphate O-acyltransferase | Glycerol-3-phosphate + fa1coa → CoA + 1-isotetradecanoyl-sn-glycerol 3-phosphate | cytosol | 2.3.1.15 | PEDSA_RS10160 and PEDSA_RS16605 | -
rxn05454_c0: 15-methyl-hexa-decanoyl-ACP:[acyl-carrier-protein] transferase | CoA + 2 H+ + 15-methyl-hexa-decanoyl-ACP ⇌ fa11coa + ACP | cytosol | 2.3.1.0 | PEDSA_RS14505 | -
rxn10205_c0: isoheptadecanoyl-glycerol-3-phosphate O-acyltransferase | Glycerol-3-phosphate + fa11coa → CoA + 1-isoheptadecanoyl-sn-glycerol 3-phosphate | cytosol | 2.3.1.15 | PEDSA_RS10160 and PEDSA_RS16605 | -
rxn10214_c0: isoheptadecanoyl-1-acylglycerol-3-phosphate O-acyltransferase | fa11coa + 1-isoheptadecanoyl-sn-glycerol 3-phosphate → CoA + H+ + 1,2-diisoheptadecanoyl-sn-glycerol 3-phosphate | cytosol | 2.3.1.51 | PEDSA_RS03135 and PEDSA_RS14605 | -
rxn10220_c0: isoheptadecanoyl-phosphatidate cytidylyltransferase | CTP + 1,2-diisoheptadecanoyl-sn-glycerol 3-phosphate ⇌ PPi + H+ + CDP-1,2-diisoheptadecanoylglycerol | cytosol | 2.7.7.41 | PEDSA_RS14790 | -
rxn10226_c0: isoheptadecanoyl-CDPdiacylglycerol-serine O-phosphatidyltransferase | L-Serine + CDP-1,2-diisoheptadecanoylglycerol → CMP + 2 H+ + Diisoheptadecanoylphosphatidylserine | cytosol | 2.7.8.8 | PEDSA_RS10500 | -
rxn10232_c0: isoheptadecanoyl-phosphatidylserine decarboxylase | 2 H+ + Diisoheptadecanoylphosphatidylserine ⇌ CO2 + Diisoheptadecanoylphosphatidylethanolamine | cytosol | 4.1.1.65 | PEDSA_RS14795 and PEDSA_RS14270 | -
rxn10259_c0: isoheptadecanoyl-CDPdiacylglycerol:sn-glycerol-3-phosphate 3-phosphatidyltransferase | Glycerol-3-phosphate + CDP-1,2-diisoheptadecanoylglycerol → CMP + Diisoheptadecanoylphosphatidylglycerophosphate | cytosol | 2.7.8.5 | - | -
rxn10265_c0: isoheptadecanoyl-Phosphatidylglycerophosphate phosphohydrolase | H2O + Diisoheptadecanoylphosphatidylglycerophosphate → Phosphate + H+ + Diisoheptadecanoylphosphatidylglycerol | cytosol | 3.1.3.27 | - | -
rxn05383_c0: 3-methylbutanoyl-CoA:[acyl-carrier-protein] transferase | Isovaleryl-CoA + ACP ⇌ CoA + H+ + isovaleryl-ACP | cytosol | 2.3.1.0 | PEDSA_RS14505 | -
rxn05384_c0: 3-methylbutanoyl-ACP:malonyl-[acyl-carrier-protein] C-acyltransferase (decarboxylating) | Malonyl-acyl-carrierprotein- + isovaleryl-ACP → CO2 + ACP + 5-methyl-3-oxo-hexanoyl-ACP | cytosol | 2.3.1.0 | PEDSA_RS15120 and PEDSA_RS16610 and PEDSA_RS03340 and PEDSA_RS13870 and PEDSA_RS17620 | -
rxn05385_c0: 5-methyl-3-oxo-hexanoyl-ACP:NADP+ oxidoreductase | NADPH + H+ + 5-methyl-3-oxo-hexanoyl-ACP ⇌ NADP + 5-methyl-3-hydroxy-hexanoyl-ACP | cytosol | 1.1.1.0 | PEDSA_RS12460 and PEDSA_RS03325 and PEDSA_RS14415 and PEDSA_RS00785 and PEDSA_RS13480 | -
rxn05386_c0: 5-methyl-3-hydroxy-hexanoyl-ACP hydro-lyase | 5-methyl-3-hydroxy-hexanoyl-ACP → H2O + 5-methyl-trans-hex-2-enoyl-ACP | cytosol | 4.2.1.0 | - | -
rxn05439_c0: 5-methyl-trans-hex-2-enoyl-ACP:NAD+ oxidoreductase (A-specific) | NADH + H+ + 5-methyl-trans-hex-2-enoyl-ACP → NAD + 5-methyl-hexanoyl-ACP | cytosol | 1.3.1.0 | PEDSA_RS03345 | -
rxn05388_c0: 5-methyl-hexanoyl-ACP:malonyl-[acyl-carrier-protein] C-acyltransferase (decarboxylating) | Malonyl-acyl-carrierprotein- + 5-methyl-hexanoyl-ACP → CO2 + ACP + 7-methyl-3-oxo-octanoyl-ACP | cytosol | 2.3.1.0 | PEDSA_RS15120 and PEDSA_RS16610 and PEDSA_RS03340 and PEDSA_RS13870 and PEDSA_RS17620 | -
rxn05389_c0: 7-methyl-3-oxo-octanoyl-ACP:NADP+ oxidoreductase | NADPH + H+ + 7-methyl-3-oxo-octanoyl-ACP ⇌ NADP + 7-methyl-3-hydroxy-octanoyl-ACP | cytosol | 1.1.1.0 | PEDSA_RS12460 and PEDSA_RS03325 and PEDSA_RS14415 and PEDSA_RS00785 and PEDSA_RS13480 | -
rxn05390_c0: 7-methyl-3-hydroxy-octanoyl-ACP hydro-lyase | 7-methyl-3-hydroxy-octanoyl-ACP → H2O + 7-methyl-trans-oct-2-enoyl-ACP | cytosol | 4.2.1.0 | - | -
rxn05440_c0: 7-methyl-trans-oct-2-enoyl-ACP:NAD+ oxidoreductase (A-specific) | NADH + H+ + 7-methyl-trans-oct-2-enoyl-ACP → NAD + 7-methyl-octanoyl-ACP | cytosol | 1.3.1.0 | PEDSA_RS03345 | -
rxn05392_c0: 7-methyl-octanoyl-ACP:malonyl-[acyl-carrier-protein] C-acyltransferase (decarboxylating) | Malonyl-acyl-carrierprotein- + 7-methyl-octanoyl-ACP → CO2 + ACP + 9-methyl-3-oxo-decanoyl-ACP | cytosol | 2.3.1.0 | PEDSA_RS15120 and PEDSA_RS16610 and PEDSA_RS03340 and PEDSA_RS13870 and PEDSA_RS17620 | -
rxn05393_c0: 9-methyl-3-oxo-decanoyl-ACP:NADP+ oxidoreductase | NADPH + H+ + 9-methyl-3-oxo-decanoyl-ACP ⇌ NADP + 9-methyl-3-hydroxy-decanoyl-ACP | cytosol | 1.1.1.0 | PEDSA_RS12460 and PEDSA_RS03325 and PEDSA_RS14415 and PEDSA_RS00785 and PEDSA_RS13480 | -
rxn05394_c0: 9-methyl-3-hydroxy-decanoyl-ACP hydro-lyase | 9-methyl-3-hydroxy-decanoyl-ACP → H2O + 9-methyl-trans-dec-2-enoyl-ACP | cytosol | 4.2.1.0 | - | -
rxn05441_c0: 9-methyl-trans-dec-2-enoyl-ACP:NAD+ oxidoreductase (A-specific) | NADH + H+ + 9-methyl-trans-dec-2-enoyl-ACP → NAD + 9-methyl-decanoyl-ACP | cytosol | 1.3.1.0 | PEDSA_RS03345 | -
rxn05396_c0: 9-methyl-decanoyl-ACP:malonyl-[acyl-carrier-protein] C-acyltransferase (decarboxylating) | Malonyl-acyl-carrierprotein- + 9-methyl-decanoyl-ACP → CO2 + ACP + 11-methyl-3-oxo-dodecanoyl-ACP | cytosol | 2.3.1.0 | PEDSA_RS15120 and PEDSA_RS16610 and PEDSA_RS03340 and PEDSA_RS13870 and PEDSA_RS17620 | -
rxn05397_c0: 11-methyl-3-oxo-dodecanoyl-ACP:NADP+ oxidoreductase | NADPH + H+ + 11-methyl-3-oxo-dodecanoyl-ACP ⇌ NADP + 11-methyl-3-hydroxy-dodecanoyl-ACP | cytosol | 1.1.1.0 | PEDSA_RS12460 and PEDSA_RS03325 and PEDSA_RS14415 and PEDSA_RS00785 and PEDSA_RS13480 | -
rxn05398_c0: 11-methyl-3-hydroxy-dodecanoyl-ACP hydro-lyase | 11-methyl-3-hydroxy-dodecanoyl-ACP → H2O + 11-methyl-trans-dodec-2-enoyl-ACP | cytosol | 4.2.1.0 | - | -
rxn05442_c0: 11-methyl-trans-dodec-2-enoyl-ACP:NAD+ oxidoreductase (A-specific) | NADH + H+ + 11-methyl-trans-dodec-2-enoyl-ACP → NAD + 11-methyl-dodecanoyl-ACP | cytosol | 1.3.1.0 | PEDSA_RS03345 | -
rxn05400_c0: 11-methyl-dodecanoyl-ACP:malonyl-[acyl-carrier-protein] C-acyltransferase (decarboxylating) | Malonyl-acyl-carrierprotein- + 11-methyl-dodecanoyl-ACP → CO2 + ACP + 13-methyl-3-oxo-tetra-decanoyl-ACP | cytosol | 2.3.1.0 | PEDSA_RS15120 and PEDSA_RS16610 and PEDSA_RS03340 and PEDSA_RS13870 and PEDSA_RS17620 | -
rxn05401_c0: 13-methyl-3-oxo-tetra-decanoyl-ACP:NADP+ oxidoreductase | NADPH + H+ + 13-methyl-3-oxo-tetra-decanoyl-ACP ⇌ NADP + 13-methyl-3-hydroxy-tetra-decanoyl-ACP | cytosol | 1.1.1.0 | PEDSA_RS12460 and PEDSA_RS03325 and PEDSA_RS14415 and PEDSA_RS00785 and PEDSA_RS13480 | -
rxn05402_c0: 13-methyl-3-hydroxy-tetra-decanoyl-ACP hydro-lyase | 13-methyl-3-hydroxy-tetra-decanoyl-ACP → H2O + 13-methyl-trans-tetra-dec-2-enoyl-ACP | cytosol | 4.2.1.0 | - | -
rxn05443_c0: 13-methyl-trans-tetra-dec-2-enoyl-ACP:NAD+ oxidoreductase (A-specific) | NADH + H+ + 13-methyl-trans-tetra-dec-2-enoyl-ACP → NAD + 13-methyl-tetra-decanoyl-ACP | cytosol | 1.3.1.0 | PEDSA_RS03345 | -
rxn05404_c0: 13-methyl-tetra-decanoyl-ACP:malonyl-[acyl-carrier-protein] C-acyltransferase (decarboxylating) | Malonyl-acyl-carrierprotein- + 13-methyl-tetra-decanoyl-ACP → CO2 + ACP + 15-methyl-3-oxo-hexa-decanoyl-ACP | cytosol | 2.3.1.0 | PEDSA_RS15120 and PEDSA_RS16610 and PEDSA_RS03340 and PEDSA_RS13870 and PEDSA_RS17620 | -
rxn05405_c0: 15-methyl-3-oxo-hexa-decanoyl-ACP:NADP+ oxidoreductase | NADPH + H+ + 15-methyl-3-oxo-hexa-decanoyl-ACP ⇌ NADP + 15-methyl-3-hydroxy-hexa-decanoyl-ACP | cytosol | 1.1.1.0 | PEDSA_RS12460 and PEDSA_RS03325 and PEDSA_RS14415 and PEDSA_RS00785 and PEDSA_RS13480 | -
rxn05406_c0: 15-methyl-3-hydroxy-hexa-decanoyl-ACP hydro-lyase | 15-methyl-3-hydroxy-hexa-decanoyl-ACP → H2O + 15-methyl-trans-hexa-dec-2-enoyl-ACP | cytosol | 4.2.1.0 | - | -
rxn05444_c0: 15-methyl-trans-hexa-dec-2-enoyl-ACP:NAD+ oxidoreductase (A-specific) | NADH + H+ + 15-methyl-trans-hexa-dec-2-enoyl-ACP → NAD + 15-methyl-hexa-decanoyl-ACP | cytosol | 1.3.1.0 | PEDSA_RS03345 | -
rxn05410_c0: 4-methyl-3-oxo-pentanoyl-ACP:NADP+ oxidoreductase | NADPH + H+ + 4-methyl-3-oxo-pentanoyl-ACP ⇌ NADP + 4-methyl-3-hydroxy-pentanoyl-ACP | cytosol | 1.1.1.0 | PEDSA_RS12460 and PEDSA_RS03325 and PEDSA_RS14415 and PEDSA_RS00785 and PEDSA_RS13480 | -
rxn05360_c0: 4-methyl-3-oxo-hexanoyl-ACP:NADP+ oxidoreductase | NADPH + H+ + 4-methyl-3-oxo-hexanoyl-ACP ⇌ NADP + 4-methyl-3-hydroxy-hexanoyl-ACP | cytosol | 1.1.1.0 | PEDSA_RS12460 and PEDSA_RS03325 and PEDSA_RS14415 and PEDSA_RS00785 and PEDSA_RS13480 | -
rxn05361_c0: 4-methyl-3-hydroxy-hexanoyl-ACP hydro-lyase | 4-methyl-3-hydroxy-hexanoyl-ACP → H2O + 4-methyl-trans-hex-2-enoyl-ACP | cytosol | 4.2.1.0 | - | -
rxn05433_c0: 4-methyl-trans-hex-2-enoyl-ACP:NAD+ oxidoreductase (A-specific) | NADH + H+ + 4-methyl-trans-hex-2-enoyl-ACP → NAD + 4-methyl-hexanoyl-ACP | cytosol | 1.3.1.0 | PEDSA_RS03345 | -
rxn05363_c0: 4-methyl-hexanoyl-ACP:malonyl-[acyl-carrier-protein] C-acyltransferase (decarboxylating) | Malonyl-acyl-carrierprotein- + 4-methyl-hexanoyl-ACP → CO2 + ACP + 6-methyl-3-oxo-octanoyl-ACP | cytosol | 2.3.1.0 | PEDSA_RS15120 and PEDSA_RS16610 and PEDSA_RS03340 and PEDSA_RS13870 and PEDSA_RS17620 | -
rxn05364_c0: 6-methyl-3-oxo-octanoyl-ACP:NADP+ oxidoreductase | NADPH + H+ + 6-methyl-3-oxo-octanoyl-ACP ⇌ NADP + 6-methyl-3-hydroxy-octanoyl-ACP | cytosol | 1.1.1.0 | PEDSA_RS12460 and PEDSA_RS03325 and PEDSA_RS14415 and PEDSA_RS00785 and PEDSA_RS13480 | -
rxn05365_c0: 6-methyl-3-hydroxy-octanoyl-ACP hydro-lyase | 6-methyl-3-hydroxy-octanoyl-ACP → H2O + 6-methyl-trans-oct-2-enoyl-ACP | cytosol | 4.2.1.0 | - | -
rxn05434_c0: 6-methyl-trans-oct-2-enoyl-ACP:NAD+ oxidoreductase (A-specific) | NADH + H+ + 6-methyl-trans-oct-2-enoyl-ACP → NAD + 6-methyl-octanoyl-ACP | cytosol | 1.3.1.0 | PEDSA_RS03345 | -
rxn05367_c0: 6-methyl-octanoyl-ACP:malonyl-[acyl-carrier-protein] C-acyltransferase (decarboxylating) | Malonyl-acyl-carrierprotein- + 6-methyl-octanoyl-ACP → CO2 + ACP + 8-methyl-3-oxo-decanoyl-ACP | cytosol | 2.3.1.0 | PEDSA_RS15120 and PEDSA_RS16610 and PEDSA_RS03340 and PEDSA_RS13870 and PEDSA_RS17620 | -
rxn05368_c0: 8-methyl-3-oxo-decanoyl-ACP:NADP+ oxidoreductase | NADPH + H+ + 8-methyl-3-oxo-decanoyl-ACP ⇌ NADP + 8-methyl-3-hydroxy-decanoyl-ACP | cytosol | 1.1.1.0 | PEDSA_RS12460 and PEDSA_RS03325 and PEDSA_RS14415 and PEDSA_RS00785 and PEDSA_RS13480 | -
rxn05369_c0: 8-methyl-3-hydroxy-decanoyl-ACP hydro-lyase | 8-methyl-3-hydroxy-decanoyl-ACP → H2O + 8-methyl-trans-dec-2-enoyl-ACP | cytosol | 4.2.1.0 | - | -
rxn05435_c0: 8-methyl-trans-dec-2-enoyl-ACP:NAD+ oxidoreductase (A-specific) | NADH + H+ + 8-methyl-trans-dec-2-enoyl-ACP → NAD + 8-methyl-decanoyl-ACP | cytosol | 1.3.1.0 | PEDSA_RS03345 | -
rxn05371_c0: 8-methyl-decanoyl-ACP:malonyl-[acyl-carrier-protein] C-acyltransferase (decarboxylating) | Malonyl-acyl-carrierprotein- + 8-methyl-decanoyl-ACP → CO2 + ACP + 10-methyl-3-oxo-dodecanoyl-ACP | cytosol | 2.3.1.0 | PEDSA_RS15120 and PEDSA_RS16610 and PEDSA_RS03340 and PEDSA_RS13870 and PEDSA_RS17620 | -
rxn05372_c0: 10-methyl-3-oxo-dodecanoyl-ACP:NADP+ oxidoreductase | NADPH + H+ + 10-methyl-3-oxo-dodecanoyl-ACP ⇌ NADP + 10-methyl-3-hydroxy-dodecanoyl-ACP | cytosol | 1.1.1.0 | PEDSA_RS12460 and PEDSA_RS03325 and PEDSA_RS14415 and PEDSA_RS00785 and PEDSA_RS13480 | -